Cardiolipin Biosynthesis CL(a-13:0/18:2(9Z,11Z)/a-15:0/i-16:0) (SMP0043368, PW044272)

Organism: Homo sapiens
Category: Disease

Summary:
Cardiolipin (CL) is an important component of the inner mitochondrial membrane where it constitutes about 20% of the total lipid composition. It is essential for the optimal function of numerous enzymes that are involved in mitochondrial energy metabolism. (Wikipedia) Cardiolipin biosynthesis occurs mainly in the mitochondria, but there also exists an alternative synthesis route for CDP-diacylglycerol that takes place in the endoplasmic reticulum. This second route may supplement this pathway. All membrane-localized enzymes are coloured dark green in the image. First, dihydroxyacetone phosphate (or glycerone phosphate) from glycolysis is used by the cytosolic enzyme glycerol-3-phosphate dehydrogenase [NAD(+)] to synthesize sn-glycerol 3-phosphate. Second, the mitochondrial outer membrane enzyme glycerol-3-phosphate acyltransferase esterifies an acyl-group to the sn-1 position of sn-glycerol 3-phosphate to form 1-acyl-sn-glycerol 3-phosphate (lysophosphatidic acid or LPA). Third, the enzyme 1-acyl-sn-glycerol-3-phosphate acyltransferase converts LPA into phosphatidic acid (PA or 1,2-diacyl-sn-glycerol 3-phosphate) by esterifying an acyl-group to the sn-2 position of the glycerol backbone. PA is then transferred to the inner mitochondrial membrane to continue cardiolipin synthesis. Fourth, magnesium-dependent phosphatidate cytidylyltransferase catalyzes the conversion of PA into CDP-diacylglycerol. Fifth, CDP-diacylglycerol--glycerol-3-phosphate 3-phosphatidyltransferase synthesizes phosphatidylglycerophosphate (PGP). Sixth, phosphatidylglycerophosphatase and protein-tyrosine phosphatase dephosphorylates PGP to form phosphatidylglycerol (PG). Last, cardiolipin synthase catalyzes the synthesis of cardiolipin by transferring a phosphatidyl group from a second CDP-diacylglycerol to PG. It requires a divalent metal cation cofactor. Newly synthesized cardiolipins undergo remodeling, a process carried out by the enzyme tafazzin. A mutated tafazzin gene disrupts this post-synthetic remodeling and causes Barth syndrome (BTHS), an X-linked human disease (PMID: 16973164). BTHS patients seem to lack acyl specificity and consequently, many potential cardiolipin species can exist (PMID: 16226238).

Proteins:
Phosphatidate cytidylyltransferase 2 (CDS2, O95674); Cardiolipin synthase (CRLS1, Q9UJA2); CDP-diacylglycerol--glycerol-3-phosphate 3-phosphatidyltransferase, mitochondrial (PGS1, Q32NB8); Glycerol-3-phosphate acyltransferase 1, mitochondrial (GPAM, Q9HCL2); Glycerol-3-phosphate dehydrogenase [NAD(+)], cytoplasmic (GPD1, P21695); Phosphatidylglycerophosphatase and protein-tyrosine phosphatase 1 (PTPMT1, Q8WUK0); 1-acyl-sn-glycerol-3-phosphate acyltransferase epsilon (AGPAT5, Q9NUQ2)

Metabolites:
(9Z,11Z)-Octadecadienoyl-CoA; Anteisotridecanoyl-CoA; CDP-DG(a-13:0/18:2(9Z,11Z)); CDP-DG(a-15:0/i-16:0); CL(a-13:0/18:2(9Z,11Z)/a-15:0/i-16:0); Coenzyme A; Cytidine monophosphate; Cytidine triphosphate; Dihydroxyacetone phosphate; Glycerol 3-phosphate; Hydrogen Ion; LPA(a-13:0/0:0); NAD; NADH; PA(a-13:0/18:2(9Z,11Z)); PG(a-13:0/18:2(9Z,11Z)); PGP(a-13:0/18:2(9Z,11Z)); Phosphate; Pyrophosphate; Water

Reactions and transport:
1. NADH + Dihydroxyacetone phosphate + Hydrogen Ion => NAD + Glycerol 3-phosphate; catalysed by Glycerol-3-phosphate dehydrogenase [NAD(+)], cytoplasmic (GPD1)
2. Anteisotridecanoyl-CoA + Glycerol 3-phosphate => Coenzyme A + LPA(a-13:0/0:0); catalysed by Glycerol-3-phosphate acyltransferase 1, mitochondrial (GPAM)
3. LPA(a-13:0/0:0) + (9Z,11Z)-Octadecadienoyl-CoA => Coenzyme A + PA(a-13:0/18:2(9Z,11Z)); catalysed by 1-acyl-sn-glycerol-3-phosphate acyltransferase epsilon (AGPAT5)
4. Cytidine triphosphate + PA(a-13:0/18:2(9Z,11Z)) => CDP-DG(a-13:0/18:2(9Z,11Z)) + Pyrophosphate; catalysed by Phosphatidate cytidylyltransferase 2 (CDS2); EC 2.7.7.41
5. CDP-DG(a-13:0/18:2(9Z,11Z)) + Glycerol 3-phosphate => Cytidine monophosphate + PGP(a-13:0/18:2(9Z,11Z)); catalysed by CDP-diacylglycerol--glycerol-3-phosphate 3-phosphatidyltransferase, mitochondrial (PGS1); EC 2.7.8.5
6. Water + PGP(a-13:0/18:2(9Z,11Z)) => PG(a-13:0/18:2(9Z,11Z)) + Phosphate; catalysed by Phosphatidylglycerophosphatase and protein-tyrosine phosphatase 1 (PTPMT1)
7. PG(a-13:0/18:2(9Z,11Z)) + CDP-DG(a-15:0/i-16:0) => Cytidine monophosphate + CL(a-13:0/18:2(9Z,11Z)/a-15:0/i-16:0); catalysed by Cardiolipin synthase (CRLS1)

Linked pathways:
Glycolysis via Dihydroxyacetone phosphate

References:
PMID 16678169, PMID 21173190, PMID 22409430, PMID 18238778, PMID 16460752, PMID 24549054, PMID 7772607, PMID 14702039, PMID 17974005